1293598.4 (emmamglass/ProbioticsAndWomensHealth): Propanoate metabolism
Organism: Lacticaseibacillus saniviri JCM 17471 = DSM 24301
6 reactions and 10 genes.
The model file names no subsystems; reactions are grouped by the subsystem or pathway that their identifiers have in BiGG, VMH, KEGG or MetaCyc, so a group may be only a fragment of its pathway.
The model names genes by KEGG entries, such as lsa:LCA_0122. These are probably homologs, not this organism's own genes.

1. Propane-1,3-diol:NAD+ 1-oxidoreductase, EC 1.1.1.1, 1.1.1.202
   Propanal + NADH + H+ ⇌ Optal + NAD  (cytosol)
   Genes: lsa:LCA_0122

2. 2-Hydroxybutyrate:NAD+ oxidoreductase, EC 1.1.1.27
   2-Hydroxybutyrate + NAD ⇌ NADH + H+ + 2-Oxobutyrate  (cytosol)
   Genes: lro:LOCK900_1293 or lca:LSEI_2549 or lbt:AYR52_11570

3. 2-Oxobutanoate formate lyase, EC 2.3.1.-, 2.3.1.54
   2-Oxobutyrate + CoA ⇌ Propionyl-CoA + Formate  (cytosol)
   Genes: lca:LSEI_1410

4. PTAALT-RXN, EC 2.3.1.-, 2.3.1.222, 2.3.1.8
   Phosphate + Propionyl-CoA ⇌ Propionyl phosphate + CoA  (cytosol)
   Genes: lrl:LC705_01015

5. ATP:propanoate phosphotransferase, EC 2.7.2.1, 2.7.2.15
   Propionate + ATP ⇌ ADP + Propionyl phosphate  (cytosol)
   Genes: lcv:FBA2_06580 or achr:C2U31_11105 or lrh:LGG_00190

6. Glycerone-Phosphate Phosphate-Lyase (Methylglyoxal-Forming), EC 4.2.3.3
   Glycerone-phosphate → Phosphate + 2-Oxopropanal  (cytosol)
   Genes: pdg:BCM40_06390

Genes: lca:LSEI_1410, lsa:LCA_0122, lrl:LC705_01015, lro:LOCK900_1293, lca:LSEI_2549, lbt:AYR52_11570, lcv:FBA2_06580, achr:C2U31_11105, lrh:LGG_00190, pdg:BCM40_06390